SRR9275399.asm1 (Gibbons-Lab/2021_microbiome_course_data): Fatty Acid Metabolism
Organism: an organism or community that the file does not name
32 reactions and 11 genes.
The model file names no subsystems; reactions are grouped by the subsystem or pathway that their identifiers have in BiGG, VMH, KEGG or MetaCyc, so a group may be only a fragment of its pathway.

1. Linoleoyl-CoA hydrolase (18:2(9Z,12Z)), EC 3.1.2.2
   H2O + Linoleic coenzyme A -> CoA + H+ + Linoleic acid (all cis C18:2) n-6  (cytosol)

2. Fatty acid  CoA ligase  tetradecenoate, EC 6.2.1.3
   ATP + CoA + Tetradecenoate (n-C14:1) -> AMP + Diphosphate + Tetradecenoyl-CoA (n-C14:1CoA)  (cytosol)
   Genes: k79_114_6 or k79_142_32 or k79_217_105 or k79_219_50 or k79_46_43

3. Fatty acid  CoA ligase  hexanoate
   ATP + CoA + Hexanoate (n-C6:0) -> AMP + Hexanoyl-CoA (n-C6:0CoA) + Diphosphate  (cytosol)
   Genes: k79_142_32

4. Fatty acid  CoA ligase  heptanoate transport via vectoral Co A coupling
   ATP [cytosol] + CoA [cytosol] + H+ [periplasm] + Heptanoate [periplasm] -> AMP [cytosol] + H+ [cytosol] + Heptanoyl-COA [cytosol] + Diphosphate [cytosol]
   Genes: k79_142_32 or k79_269_28

5. Acyl CoA dehydrogenase  heptanoyl CoA
   FAD + Heptanoyl-COA + 2 H+ <-> FADH2 + Hep 2 enoyl CoA  (cytosol)

6. Fatty acid CoA thioesterase  heptanoate
   H2O + Heptanoyl-COA -> CoA + H+ + Heptanoate  (cytosol)

7. Acyl-CoA synthetase (7:0)
   ATP + CoA + Heptanoate -> AMP + Heptanoyl-COA + Diphosphate  (cytosol)
   Genes: k79_142_32 or k79_219_50

8. Fatty acid  CoA ligase  Phenyl pentanoate transport via vectoral Co A coupling
   ATP [cytosol] + CoA [cytosol] + H+ [periplasm] + 5 phenylvaleric acid [periplasm] -> AMP [cytosol] + H+ [cytosol] + Diphosphate [cytosol] + Phenyl Pentanoyl CoA Phe C50CoA [cytosol]
   Genes: k79_142_32 or k79_269_28

9. Acyl CoA dehydrogenase  Phenylpentanoyl CoA
   FAD + Phenyl Pentanoyl CoA Phe C50CoA + 2 H+ <-> FADH2 + Phenyl pent 2 enoyl CoA  (cytosol)

10. Fatty acid  CoA ligase  Phenyl hexanoate transport via vectoral Co A coupling
   ATP [cytosol] + CoA [cytosol] + H+ [periplasm] + 6 Phenylhexanoic acid [periplasm] -> AMP [cytosol] + H+ [cytosol] + Phenyl Hexanoyl CoA Phe C160CoA [cytosol] + Diphosphate [cytosol]
   Genes: k79_142_32 or k79_269_28

11. Acyl CoA dehydrogenase  Phenylhexanoyl CoA
   FAD + Phenyl Hexanoyl CoA Phe C160CoA + 2 H+ <-> FADH2 + Phenyl hexa 2 enoyl CoA  (cytosol)

12. Fatty acid  CoA ligase  Phenyl heptanoate transport via vectoral Co A coupling
   ATP [cytosol] + CoA [cytosol] + H+ [periplasm] + 7 Phenylheptanoic acid [periplasm] -> AMP [cytosol] + H+ [cytosol] + Phenyl Heptanoyl CoA Phe C70CoA [cytosol] + Diphosphate [cytosol]
   Genes: k79_142_32 or k79_269_28

13. Acyl CoA dehydrogenase  Phenylheptanoyl CoA
   FAD + Phenyl Heptanoyl CoA Phe C70CoA + 2 H+ <-> FADH2 + Phenyl hepta 2 enoyl CoA  (cytosol)

14. Fatty acid  CoA ligase  Phenyl octanoate transport via vectoral Co A coupling
   ATP [cytosol] + CoA [cytosol] + H+ [periplasm] + 8 Phenyloctanoic acid [periplasm] -> AMP [cytosol] + H+ [cytosol] + Phenyl Octanoyl CoA Phe C80CoA [cytosol] + Diphosphate [cytosol]
   Genes: k79_142_32 or k79_269_28

15. Acyl CoA dehydrogenase  Phenyloctanoyl CoA
   FAD + Phenyl Octanoyl CoA Phe C80CoA + 2 H+ <-> FADH2 + Phenyl octa 2 enoyl CoA  (cytosol)

16. Palmitoyl Coenzyme A Hydrolase
   H2O + Vaccenyl coenzyme A -> CoA + H+ + Vaccenic acid  (cytosol)

17. Malonyl-CoA Decarboxylase cytoplasmic, EC 4.1.1.9
   H+ + Malonyl CoA -> Acetyl-CoA + CO2  (cytosol)
   Genes: k79_210_107 and k79_273_35 and k79_273_36

18. Fatty acid synthase  n C80   lumped reaction, EC 2.3.1.85
   Acetyl-CoA + 8 H+ + 3 Malonyl CoA + 6 NADPH -> 3 CO2 + 4 CoA + 2 H2O + 6 NADP+ + Octanoate (n-C8:0)  (cytosol)
   Genes: k79_194_15

19. Fatty acid synthase  n C100, EC 2.3.1.85
   3 H+ + Malonyl CoA + 2 NADPH + Octanoate (n-C8:0) -> CO2 + CoA + Decanoate (n-C10:0) + H2O + 2 NADP+  (cytosol)
   Genes: k79_194_15

20. Fatty acid synthase  n C120, EC 2.3.1.85
   Decanoate (n-C10:0) + 3 H+ + Malonyl CoA + 2 NADPH -> CO2 + CoA + Dodecanoate (n-C12:0) + H2O + 2 NADP+  (cytosol)
   Genes: k79_194_15

21. Fatty acid synthase  n C140, EC 2.3.1.85
   Dodecanoate (n-C12:0) + 3 H+ + Malonyl CoA + 2 NADPH -> CO2 + CoA + H2O + 2 NADP+ + Tetradecanoate (n-C14:0)  (cytosol)
   Genes: k79_104_3 or k79_194_15

22. Fatty acid synthase  n C160, EC 2.3.1.85
   3 H+ + Malonyl CoA + 2 NADPH + Tetradecanoate (n-C14:0) -> CO2 + CoA + H2O + Hexadecanoate (n-C16:0) + 2 NADP+  (cytosol)
   Genes: k79_194_15

23. Fatty acid synthase  n C180, EC 2.3.1.85
   3 H+ + Hexadecanoate (n-C16:0) + Malonyl CoA + 2 NADPH -> CO2 + CoA + H2O + 2 NADP+ + Octadecanoate (n-C18:0)  (cytosol)
   Genes: k79_194_15

24. Fatty acid oxidation (octadecanoate)
   ATP + 9 CoA + 8 FAD + 8 H2O + 8 NAD+ + Octadecanoate (n-C18:0) -> 9 Acetyl-CoA + AMP + 8 FADH2 + 8 H+ + 8 NADH + Diphosphate  (cytosol)

25. Fatty acid synthase  n C181
   4 H+ + Hexadecanoate (n-C16:0) + Malonyl CoA + 3 NADPH + O2 -> CO2 + CoA + 3 H2O + 3 NADP+ + Octadecenoate (n-C18:1)  (cytosol)
   Genes: k79_194_15

26. Fatty acid synthase  n C161
   4 H+ + Malonyl CoA + 3 NADPH + O2 + Tetradecanoate (n-C14:0) -> CO2 + CoA + 3 H2O + Hexadecenoate (n-C16:1) + 3 NADP+  (cytosol)
   Genes: k79_194_15

27. FAO11
   ATP + 8 CoA + 6 FAD + 7 H2O + Hexadecenoate (n-C16:1) + 7 NAD+ -> 8 Acetyl-CoA + AMP + 6 FADH2 + 7 H+ + 7 NADH + Diphosphate  (cytosol)

28. Long-Chain-Fatty-Acid Coenzyme A Ligase
   ATP + CoA + Dodecanoate (n-C12:0) -> AMP + Dodecanoyl-CoA (n-C12:0CoA) + Diphosphate  (cytosol)
   Genes: k79_114_6 or k79_142_32 or k79_219_50 or k79_46_43

29. Fatty acid CoA thioesterase  pentanoate
   H2O + Pentanoyl-CoA -> CoA + H+ + Pentanoate  (cytosol)

30. Fatty acid  CoA ligase  pentanoate
   ATP + CoA + Pentanoate -> AMP + Diphosphate + Pentanoyl-CoA  (cytosol)
   Genes: k79_142_32

31. Fatty acid CoA thioesterase  nonanoate
   H2O + Nonanoyl CoA -> CoA + H+ + Nonanoate  (cytosol)

32. Fatty acid  CoA ligase  nonanoic acid
   ATP + CoA + Nonanoate -> AMP + Nonanoyl CoA + Diphosphate  (cytosol)
   Genes: k79_142_32